ProkkaHalomonasModel (EnuhBlaise/Halomonas-elongata-Genome-Scale-Model): Methionine Metabolism
Organism: an organism or community that the file does not name
18 reactions and 14 genes.
The model file names no subsystems; reactions are grouped by the subsystem or pathway that their identifiers have in BiGG, VMH, KEGG or MetaCyc, so a group may be only a fragment of its pathway.

reaction | equation | compartment | EC | gene rule | PMID
HSERTA: Homoserine O trans acetylase | Acetyl-CoA + L-Homoserine <=> CoA + O Acetyl L homoserine | cytosol | 2.3.1.31 | JKPJFFLP_01227 or JKPJFFLP_03207 or JKPJFFLP_03208 | -
AHSERL2: O acetylhomoserine  thiol  lyase | Hydrogen sulfide + O Acetyl L homoserine => Acetate + H+ + L-Homocysteine | cytosol | 2.5.1.49 | JKPJFFLP_02865 or JKPJFFLP_03208 | -
AHCi: Adenosylhomocysteinase | S-Adenosyl-L-homocysteine + H2O <=> Adenosine + L-Homocysteine | cytosol | 3.3.1.1 | JKPJFFLP_03442 | -
HCYSMT: Homocysteine S-methyltransferase | S-Adenosyl-L-methionine + L-Homocysteine => S-Adenosyl-L-homocysteine + H+ + L-Methionine | cytosol | 2.1.1.10 | JKPJFFLP_04067 | -
METAT: Methionine adenosyltransferase | ATP + H2O + L-Methionine => S-Adenosyl-L-methionine + Phosphate + Diphosphate | cytosol | 2.5.1.6 | JKPJFFLP_03482 | -
METGL: Methionine g lyase | H2O + L-Methionine => 2-Oxobutanoate + Ammonium + Methanethiol | cytosol | 4.4.1.11 | JKPJFFLP_02865 | -
METOX1s: Methionine oxidation (spontaneous) | Hydrogen peroxide + L-Methionine => H2O + L-Methionine Sulfoxide | cytosol | - | none (spontaneous) | -
METSOXR1: L-methionine-S-oxide reductase | L-Methionine Sulfoxide + Reduced thioredoxin => H2O + L-Methionine + Oxidized thioredoxin | cytosol | 1.8.4.14 | JKPJFFLP_02980 or JKPJFFLP_02982 or JKPJFFLP_03698 or JKPJFFLP_03831 | -
METOX2s: Methionine oxidation 2 (spontaneous) | Hydrogen peroxide + L-Methionine => H2O + L-methionine-R-sulfoxide | cytosol | - | none (spontaneous) | -
METSOXR2: L-methionine-R-sulfoxide reductase | L-methionine-R-sulfoxide + Reduced thioredoxin => H2O + L-Methionine + Oxidized thioredoxin | cytosol | 1.8.4.14 | JKPJFFLP_02980 or JKPJFFLP_02982 or JKPJFFLP_03698 or JKPJFFLP_03831 | -
METS: Methionine synthase | 5-Methyltetrahydrofolate + L-Homocysteine => H+ + L-Methionine + 5,6,7,8-Tetrahydrofolate | cytosol | 2.1.1.13 | JKPJFFLP_03650 or JKPJFFLP_04067 or JKPJFFLP_04068 | -
METB1: Metb1 | L-Cysteine + O Acetyl L homoserine => Acetate + L-Cystathionine + H+ | cytosol | 2.5.1.48 | JKPJFFLP_02865 | -
CYSTGL: Cystathionine g lyase | L-Cystathionine + H2O => 2-Oxobutanoate + L-Cysteine + Ammonium | cytosol | 4.4.1.1 | JKPJFFLP_02865 | -
SHSL1: O-succinylhomoserine lyase (L-cysteine) | L-Cysteine + O-Succinyl-L-homoserine => L-Cystathionine + H+ + Succinate | cytosol | 2.5.1.48 | JKPJFFLP_02865 or JKPJFFLP_03208 | -
CYSTL: Cystathionine b-lyase | L-Cystathionine + H2O => L-Homocysteine + Ammonium + Pyruvate | cytosol | 4.4.1.8 | JKPJFFLP_00844 or JKPJFFLP_02865 or JKPJFFLP_03208 | -
HSST: Homoserine O-succinyltransferase | L-Homoserine + Succinyl-CoA => CoA + O-Succinyl-L-homoserine | cytosol | 2.3.1.46 | JKPJFFLP_01227 | -
SHSL2r: O-succinylhomoserine lyase (H2S) | Hydrogen sulfide + O-Succinyl-L-homoserine => H+ + L-Homocysteine + Succinate | cytosol | 2.5.1.48 | JKPJFFLP_02865 or JKPJFFLP_03208 | -
SHSL4r: O succinylhomoserine lyase  elimination   reversible | H2O + O-Succinyl-L-homoserine => 2-Oxobutanoate + H+ + Ammonium + Succinate | cytosol | 4.2.99.9 | JKPJFFLP_02865 | -